lipid IVA biosynthesis (H. pylori) in an organism or community that the file does not name
Subsystem of GCA_003697165.2 (dienerlab/2026_strain_course), a genome-scale metabolic model of an organism or community that the file does not name. It holds 6 reactions and 6 genes.

- UDP-N-acetylglucosamine + HMA -> UDP-3-O-(beta-hydroxymyristoyl)-N-acetylglucosamine + ACP in the cytosol. (R)-3-Hydroxytetradecanoly-[acyl-carrier-protein]:UDP-N-acetyl-glucosamine 3-O-(3-hydroxytetradecanoyl)transferase (EC 2.3.1.129), encoded by CP033092_2_3588.
- H2O + UDP-3-O-(beta-hydroxymyristoyl)-N-acetylglucosamine <-> Acetate + UDP-3-O-(beta-hydroxymyristoyl)-D-glucosamine in the cytosol. UDP-3-O-[(3R)-3-hydroxymyristoyl]-N-acetylglucosamine amidohydrolase (EC 3.5.1.108), encoded by CP033092_2_3674.
- UDP-3-O-(beta-hydroxymyristoyl)-D-glucosamine + HMA -> H+ + UDP-2,3-bis(3-hydroxytetradecanoyl)glucosamine + ACP in the cytosol. (3R)-3-hydroxymyristoyl-[acyl-carrier protein]:UDP-3-O-[(3R)-3-hydroxymyristoyl]-alpha-D-glucosamine N-acetyltransferase (EC 2.3.1.191), encoded by CP033092_2_3590.
- H2O + UDP-2,3-bis(3-hydroxytetradecanoyl)glucosamine -> 2 H+ + UMP + Lipid X in the cytosol. UDP-2,3-bis[(3R)-3-hydroxymyristoyl]-alpha-D-glucosamine 2,3-bis[(3R)-3-hydroxymyristoyl]-beta-D-glucosaminyl 1-phosphate phosphohydrolase (EC 3.6.1.54), encoded by CP033092_2_3276.
- UDP-2,3-bis(3-hydroxytetradecanoyl)glucosamine + Lipid X <-> UDP + Lipid A disaccharide in the cytosol. UDP-2,3-bis(3-hydroxytetradecanoyl)glucosamine:2,3-bis-(3-hydroxytetradecanoyl)-alpha-D-glucosaminyl-1-phosphate 2,3-bis(3-hydroxytetradecanoyl)-glucosaminyltransferase (EC 2.4.1.182), encoded by CP033092_2_3587.
- ATP + Lipid A disaccharide -> H+ + ADP + Lipid IV(A) in the cytosol. ATP:2,3,2',3'-tetrakis(3-hydroxytetradecanoyl)-D-glucosaminyl-beta-D-1,6-glucosaminyl-alpha-phosphate 4-O'-phosphotransferase (EC 2.7.1.130), encoded by CP033092_2_2944.